iMF721 4 April 2014 (combogenomics/PhTAC125_metabolic_reconstruction): Phenylalanine, tyrosine and tryptophan biosynthesis
Organism: an organism or community that the file does not name
18 reactions and 16 genes.
The model file names no subsystems; reactions are grouped by the subsystem or pathway that their identifiers have in BiGG, VMH, KEGG or MetaCyc, so a group may be only a fragment of its pathway.

reaction | equation | compartment | EC | gene rule | PMID
rxn01332: Phosphoenolpyruvate:D-erythrose-4-phosphate | H2O + Phosphoenolpyruvate + D-Erythrose4-phosphate => Phosphate + H+ + DAHP | cytosol | 4.1.2.15 | PSHAb0559 | -
rxn02212: 2-Dehydro-3-deoxy-D-arabino-heptonate 7-phosphate phosphate-lyase | DAHP => Phosphate + H+ + 5-Dehydroquinate | cytosol | 4.2.3.4 | PSHAa2714 | -
rxn02213: 3-Dehydroquinate hydro-lyase | 5-Dehydroquinate <=> H2O + 3-Dehydroshikimate | cytosol | 4.2.1.10 | PSHAa0264 | -
rxn01740: Shikimate:NADP+ 5-oxidoreductase | NADP + Shikimate <=> NADPH + H+ + 3-Dehydroshikimate | cytosol | 1.1.1.282 | PSHAa0031 | -
rxn01739: ATP:shikimate 3-phosphotransferase | ATP + Shikimate => ADP + 3-phosphoshikimate | cytosol | 2.7.1.71 | PSHAa2715 | -
rxn02476: Phosphoenolpyruvate:3-phosphoshikimate | Phosphoenolpyruvate + 3-phosphoshikimate <=> Phosphate + H+ + 5-O--1-Carboxyvinyl-3-phosphoshikimate | cytosol | 2.5.1.19 | PSHAa1423 | -
rxn01255: 5-O-(1-Carboxyvinyl)-3-phosphoshikimate phosphate-lyase | 5-O--1-Carboxyvinyl-3-phosphoshikimate => Phosphate + H+ + Chorismate | cytosol | 4.2.3.5 | PSHAa0983 | -
rxn00727: Chorismate pyruvate-lyase (amino-accepting) | L-Glutamine + Chorismate => Pyruvate + L-Glutamate + H+ + Anthranilate | cytosol | 4.1.3.27 | PSHAa1293 and PSHAa1292 | -
rxn00791: N-(5-Phospho-D-ribosyl)anthranilate:pyrophosphate | PPi + N-5-phosphoribosyl-anthranilate <=> Anthranilate + PRPP | cytosol | 2.4.2.18 | PSHAa1291 | -
rxn00726: Chorismate pyruvate-lyase (amino-accepting) | NH3 + Chorismate => H2O + Pyruvate + H+ + Anthranilate | cytosol | 4.1.3.27 | PSHAa1293 and PSHAa1292 | -
rxn01256: Chorismate pyruvatemutase | Chorismate <=> Prephenate | cytosol | 5.4.99.5 | AUTOCOMPLETION | -
rxn01269: Prephenate:NADP+ oxidoreductase(decarboxylating) | NADP + Prephenate => NADPH + CO2 + p-hydroxyphenylpyruvate | cytosol | 1.3.1.13 | PSHAa0949 | -
rxn01000: Prephenate hydro-lyase (decarboxylating) | H+ + Prephenate => H2O + CO2 + Phenylpyruvate | cytosol | 4.2.1.91 | PSHAa0950 | -
rxn01268: Prephenate:NAD+ oxidoreductase(decarboxylating) | NAD + Prephenate => NADH + CO2 + p-hydroxyphenylpyruvate | cytosol | 1.3.1.43 | PSHAa0949 | -
rxn02508: N-(5-Phospho-beta-D-ribosyl)anthranilate ketol-isomerase | N-5-phosphoribosyl-anthranilate <=> 1-(2-carboxyphenylamino)-1-deoxyribulose 5-phosphate | cytosol | 5.3.1.24 | PSHAa1290 | -
rxn02507: 1-(2-Carboxyphenylamino)-1-deoxy-D-ribulose-5-phosphate | H+ + 1-(2-carboxyphenylamino)-1-deoxyribulose 5-phosphate => H2O + CO2 + Indoleglycerol phosphate | cytosol | 4.1.1.48 | PSHAa1290 | -
rxn01682: (1S,2R)-1-C-(indol-3-yl)glycerol 3-phosphate | Indoleglycerol phosphate <=> Glyceraldehyde3-phosphate + indol | cytosol | 4.2.1.20 | PSHAa1289 and PSHAa1288 | -
rxn00474: L-Serine hydro-lyase (adding indoleglycerol-phosphate) | L-Serine + indol <=> H2O + L-Tryptophan | cytosol | 4.2.1.122, 4.2.1.20 | PSHAa1289 and PSHAa1288 | -